A KEGG organism pathway
Organism: Pseudomonas sp. ATCC 13867 (Prokaryotes > Bacteria > other Gammaproteobacteria > Pseudomonas)
The steps and any description are KEGG's general ones. This genome's genes are matched to them by orthology.

[Reaction sequence 1 (genes listed for only part of it)]
1) Tetrahydrofolate <=> 5,10-Methylenetetrahydrofolate. 5,10-Methylenetetrahydrofolate + Glycine + H2O <=> Tetrahydrofolate + L-Serine (R00945, EC 2.1.2.1). Catalysed by glycine hydroxymethyltransferase: H681_24560, glyA (H681_04350).
2) 5,10-Methylenetetrahydrofolate <=> 5,10-Methenyltetrahydrofolate. 5,10-Methylenetetrahydrofolate + NADP+ <=> 5,10-Methenyltetrahydrofolate + NADPH (R01220, EC 1.5.1.5). Catalysed by methylenetetrahydrofolate dehydrogenase (NADP+) / methenyltetrahydrofolate cyclohydrolase: H681_10770.
3) 5,10-Methenyltetrahydrofolate <=> 10-Formyltetrahydrofolate. 5,10-Methenyltetrahydrofolate + H2O <=> 10-Formyltetrahydrofolate + H+ (R01655, EC 3.5.4.9). Catalysed by methylenetetrahydrofolate dehydrogenase (NADP+) / methenyltetrahydrofolate cyclohydrolase: H681_10770.
4) 10-Formyltetrahydrofolate <=> Tetrahydrofolate. Reaction R00943. No gene is listed for this step.

[Further reactions]
  5-Methyltetrahydrofolate <=> Tetrahydrofolate. 5-Methyltetrahydrofolate + L-Homocysteine <=> Tetrahydrofolate + L-Methionine (R00946, EC 2.1.1.13). Catalysed by 5-methyltetrahydrofolate--homocysteine methyltransferase: metH (H681_10980).
  Tetrahydrofolate <=> 5,10-Methylenetetrahydrofolate. [Protein]-S8-aminomethyldihydrolipoyllysine + Tetrahydrofolate <=> Dihydrolipoylprotein + 5,10-Methylenetetrahydrofolate + Ammonia (R04125, EC 2.1.2.10). Catalysed by glycine cleavage system T protein (aminomethyltransferase): gcvT (H681_01480).
  5,10-Methylenetetrahydrofolate <=> Dihydrofolate. dUMP + 5,10-Methylenetetrahydrofolate <=> Dihydrofolate + dTMP (R02101, EC 2.1.1.45). Catalysed by thymidylate synthase: thyA (H681_01535).
  Dihydrofolate <=> Tetrahydrofolate. Tetrahydrofolate + NAD+ <=> Dihydrofolate + NADH + H+ (R00936, EC 1.5.1.3). Catalysed by dihydrofolate reductase: H681_23400; dihydromonapterin reductase / dihydrofolate reductase: H681_19955.
  Dihydrofolate <=> Tetrahydrofolate. Tetrahydrofolate + NADP+ <=> Dihydrofolate + NADPH + H+ (R00939, EC 1.5.1.3). Catalysed by dihydrofolate reductase: H681_23400; dihydromonapterin reductase / dihydrofolate reductase: H681_19955.
  5,10-Methylenetetrahydrofolate => 5-Methyltetrahydrofolate. 5-Methyltetrahydrofolate + NAD+ <=> 5,10-Methylenetetrahydrofolate + NADH + H+ (R07168, EC 1.5.1.54). Catalysed by methylenetetrahydrofolate reductase (NADH): H681_22790.
  5,10-Methenyltetrahydrofolate => Folinic acid. Folinic acid <=> 5,10-Methenyltetrahydrofolate + H2O (R02300, EC 2.1.2.10). Catalysed by glycine cleavage system T protein (aminomethyltransferase): gcvT.
  Folinic acid => 5,10-Methenyltetrahydrofolate. ATP + Folinic acid + H+ <=> ADP + Orthophosphate + 5,10-Methenyltetrahydrofolate (R02301, EC 6.3.3.2). Catalysed by 5-formyltetrahydrofolate cyclo-ligase: H681_01435.
  5,10-Methenyltetrahydrofolate => Tetrahydrofolate. 5'-Phosphoribosylglycinamide + 5,10-Methenyltetrahydrofolate + H2O <=> 5'-Phosphoribosyl-N-formylglycinamide + Tetrahydrofolate (R04326, EC 2.1.2.2). Catalysed by phosphoribosylglycinamide formyltransferase 1: purN (H681_17935).
  10-Formyltetrahydrofolate => Tetrahydrofolate. 10-Formyltetrahydrofolate + H2O <=> Formate + Tetrahydrofolate (R00944, EC 3.5.1.10). Catalysed by formyltetrahydrofolate deformylase: purU (H681_20270), H681_24585.
  10-Formyltetrahydrofolate => Tetrahydrofolate. L-Methionyl-tRNA + 10-Formyltetrahydrofolate <=> Tetrahydrofolate + N-Formylmethionyl-tRNA (R03940, EC 2.1.2.9). Catalysed by methionyl-tRNA formyltransferase: fmt (H681_00300).
  10-Formyltetrahydrofolate <=> Tetrahydrofolate. 10-Formyltetrahydrofolate + 5'-Phosphoribosylglycinamide <=> Tetrahydrofolate + 5'-Phosphoribosyl-N-formylglycinamide (R04325, EC 2.1.2.2). Catalysed by phosphoribosylglycinamide formyltransferase 1: purN.
  10-Formyltetrahydrofolate <=> Tetrahydrofolate. 10-Formyltetrahydrofolate + 1-(5'-Phosphoribosyl)-5-amino-4-imidazolecarboxamide <=> Tetrahydrofolate + 1-(5'-Phosphoribosyl)-5-formamido-4-imidazolecarboxamide (R04560, EC 2.1.2.3). Catalysed by phosphoribosylaminoimidazolecarboxamide formyltransferase / IMP cyclohydrolase: purH (H681_21725).
  Folate => Tetrahydrofolate. Tetrahydrofolate + 2 NAD+ <=> Folate + 2 NADH + 2 H+ (R00937, EC 1.5.1.3). Catalysed by dihydrofolate reductase: H681_23400.
  Folate => Tetrahydrofolate. Tetrahydrofolate + 2 NADP+ <=> Folate + 2 NADPH + 2 H+ (R00940, EC 1.5.1.3). Catalysed by dihydrofolate reductase: H681_23400.
  Folate <=> Dihydrofolate. Dihydrofolate + NAD+ <=> Folate + NADH + H+ (R02235, EC 1.5.1.3). Catalysed by dihydrofolate reductase: H681_23400.
  Folate <=> Dihydrofolate. Dihydrofolate + NADP+ <=> Folate + NADPH + H+ (R02236, EC 1.5.1.3). Catalysed by dihydrofolate reductase: H681_23400.

This pathway is One carbon pool by folate - Pseudomonas sp. ATCC 13867.
KEGG pathway pdr00670
Class: Metabolism > Metabolism of cofactors and vitamins

[Modules complete in this genome]
  Methionine degradation (M00035)
  Cysteine biosynthesis, homocysteine + serine => cysteine (M00338)
  Betaine biosynthesis, choline => betaine (M00555)
  Glycine cleavage system (M00621)
